Path2Models BMID000000141415: Insect hormone biosynthesis
Organism: Vibrio harveyi (strain ATCC BAA-1116 / BB120)
1 reaction.
The model assigns no subsystems; reactions are grouped by the KEGG pathway of their KEGG reaction, so a group may be only a fragment of its pathway. Arrows are two-way because the pipeline did not curate directions.

1. 2-trans,6-trans-farnesol:NADP+ 1-oxidoreductase (MNXR7098_i), EC 1.1.1.216
   H(+) + (2E,6E)-farnesal + NADPH ⇌ (2E,6E)-farnesol + NADP(+)  (intracellular)